# Base excision repair - Variovorax sp. PAMC28562
KEGG pathway vax03410
Organism: Variovorax sp. PAMC28562 (Prokaryotes > Bacteria > Betaproteobacteria > Variovorax)
The steps and any description are KEGG's general ones. This genome's genes are matched to them by orthology.
Class: Genetic Information Processing > Replication and repair

## Genes
  nth (H7F36_18915): (GenBank) endonuclease III [K10773; EC 3.2.2.-, 4.2.99.18]
  H7F36_03010: uracil-DNA glycosylase [K03648; EC 3.2.2.27]
  mutY (H7F36_01235): (GenBank) A/G-specific adenine glycosylase [K03575; EC 3.2.2.31]
  H7F36_05190: DNA-3-methyladenine glycosylase [K03652; EC 3.2.2.21]
  mutM (H7F36_01245): (GenBank) bifunctional DNA-formamidopyrimidine glycosylase/DNA-(apurinic or apyrimidinic site) lyase [K10563; EC 3.2.2.23, 4.2.99.18]
  H7F36_19675: DNA-3-methyladenine glycosylase 2 family protein [K01247; EC 3.2.2.21]
  H7F36_12700: helix-turn-helix domain-containing protein [K13529; EC 3.2.2.21]
  H7F36_15075: DNA-3-methyladenine glycosylase I [K01246; EC 3.2.2.20]
  H7F36_04540: uracil-DNA glycosylase [K21929; EC 3.2.2.27]
  H7F36_05605: UdgX family uracil-DNA binding protein [K21929; EC 3.2.2.27]
  xth (H7F36_06670): (GenBank) exodeoxyribonuclease III [K01142; EC 3.1.11.2]
  xth (H7F36_12310): (GenBank) exodeoxyribonuclease III [K01142; EC 3.1.11.2]
  polA (H7F36_11850): (GenBank) DNA polymerase I [K02335; EC 2.7.7.7]
  recJ (H7F36_00665): (GenBank) single-stranded-DNA-specific exonuclease RecJ [K07462; EC 3.1.-.-]
  ligA (H7F36_16480): (GenBank) NAD-dependent DNA ligase LigA [K01972; EC 6.5.1.2]
